One subsystem of AGORA2 Salmonella enterica subsp enterica serovar Paratyphi A str JX05 19, a genome-scale metabolic model of Salmonella enterica subsp enterica serovar Paratyphi A str JX05 19, version 2.01: 12 reactions and 11 genes.

reaction | equation | compartment | EC | gene rule | PMID
3-methyl-2-oxobutanoate hydroxymethyltransferase | 3-methyl-2-oxobutanoate + H2O + 5,10-Methylenetetrahydrofolate → 2-Dehydropantoate + 5,6,7,8-Tetrahydrofolate | cytosol | 2.1.2.11 | 1072570.3.140.peg | -
2-dehydropantoate 2-reductase | 2-Dehydropantoate + H+ + NADPH → NADP+ + (R)-Pantoate | cytosol | 1.1.1.169 | 1072570.3.2366.peg or 1072570.3.246.peg | -
pantothenate synthase | beta-alanine + ATP + (R)-Pantoate → AMP + H+ + (R)-Pantothenate + Diphosphate | cytosol | 6.3.2.1 | 1072570.3.139.peg | -
Pantothenate Kinase | ATP + (R)-Pantothenate → D-4-Phosphopantothenate + ADP + H+ | cytosol | 2.7.1.33 | 1072570.3.4199_7.peg | -
Phosphopantothenate-Cysteine Ligase | D-4-Phosphopantothenate + ATP + L-cysteine → N-((R)-4-Phosphopantothenoyl)-L-cysteine + AMP + H+ + Diphosphate | cytosol | 6.3.2.-, 6.3.2.5 | JXSPA_RS23060 | -
Phosphopantothenoylcysteine Decarboxylase | N-((R)-4-Phosphopantothenoyl)-L-cysteine + H+ → CO2 + Pantetheine 4-phosphate | cytosol | 4.1.1.36 | 1072570.3.3747.peg | -
Phosphopantetheine Adenylyltransferase (Ec 2.7.7.3) | ATP + H+ + Pantetheine 4-phosphate → Dephospho-CoA + Diphosphate | cytosol | - | 1072570.3.3742_15.peg | -
Dephospho Coenzyme A Kinase | ATP + Dephospho-CoA → ADP + CoA + H+ | cytosol | 2.7.1.24 | 1072570.3.93_12.peg | -
ATP:Pantothenate 4-Phosphotransferase | ATP + pantetheine ⇌ ADP + H+ + Pantetheine 4-phosphate | cytosol | 2.7.1.33 | 1072570.3.4199_7.peg | -
(R)-4-Phosphopantothenate:L-Cysteine Ligase Ec:6.3.2.5 | D-4-Phosphopantothenate + CTP + L-cysteine → N-((R)-4-Phosphopantothenoyl)-L-cysteine + CMP + H+ + Diphosphate | cytosol | 6.3.2.5 | 1072570.3.3747.peg | -
acyl-carrier protein synthase | apoprotein + CoA → acyl carrier protein + H+ + adenosine 3,5-bismonophosphate(4-) | cytosol | 2.7.8.7 | JXSPA_RS08210 | -
[acyl-carrier-protein] phosphodiesterase | acyl carrier protein + H2O → apoprotein + H+ + Pantetheine 4-phosphate | cytosol | 3.1.4.14 | JXSPA_RS17350 | -

Genes: JXSPA_RS08210, JXSPA_RS17350, 1072570.3.93_12.peg, 1072570.3.2366.peg, 1072570.3.246.peg, 1072570.3.140.peg, 1072570.3.139.peg, 1072570.3.4199_7.peg, 1072570.3.3747.peg, JXSPA_RS23060, 1072570.3.3742_15.peg

Subsystem: CoA synthesis